Cell wall biosynthesis in Escherichia coli FDA506
Subsystem of AGORA2 Escherichia coli FDA506, a genome-scale metabolic model of Escherichia coli FDA506, version 2.01. It holds 39 reactions and 37 genes.

reaction | equation | compartment | EC | gene rule | PMID
CDPEAS: R07384 | CMP + 2 H+ + Plasmenylethanolamine <=> 1-Alkenyl-2-acylglycerol + CDP-ethanolamine(1-) | cytosol | - | BE93_RS21970 or WP_000964134.1 | -
ETHAAL: Ethanolamine ammonia-lyase | Ethanolamine => Acetaldehyde + Ammonium | cytosol | 4.3.1.7 | (BE93_RS07885 or WP_000769961.1) or (WP_000372370.1 or BE93_RS07890) or (BE93_RS15230 or WP_000423729.1) | -
ETHAP: Ethanolamine phosphorylase | Ethanolamine + phosphate => (2-Aminoethyl)phosphonate + Hydrogen peroxide | cytosol | 4.99.1.- | BE93_RS03580 | -
G1PACT: glucosamine-1-phosphate N-acetyltransferase | Acetyl-CoA + D-Glucosamine 1-phosphate => N-Acetyl-D-glucosamine 1-phosphate + CoA + H+ | cytosol | 2.3.1.157 | 1005474.3.5074_5_4.peg | -
GLNSP1: glutamine synthetase (uaaAgld) | ATP + Ammonium + Undecaprenyl-diphospho-N-acetylmuramoyl-(N-acetylglucosamine)-L-alanyl-D-glutamyl-L-lysyl-D-alanyl-D-alanine => ADP + H+ + phosphate + Undecaprenyl-diphospho-N-acetylmuramoyl-(N-acetylglucosamine)-L-alanyl-D-glutaminyl-L-lysyl-D-alanyl-D-alanine | cytosol | 6.3.1.2 | BE93_RS00845 | -
HBCD: 3-hydroxybutyryl-CoA dehydrogenase | 3-hydroxyadipyl-CoA + NAD+ => 2 H+ + NADH + 3-Oxoadipyl-CoA | cytosol | 1.1.1.157 | - | -
HDG3PACT: Hexadecanoyl(palmitoyl)-glycerol-3-phosphate O-acyltransferase | Glycerol 3-phosphate + fa6coa,Iso-C16:0 CoA Isohexadecanoyl-CoA <=> 1-hexadecanoyl-sn-glycerol 3-phosphate + CoA | cytosol | - | (WP_001272796.1 or BE93_RS24200) or (BE93_RS04945 and BE93_RS15840) | -
PGAMT: phosphoglucosamine mutase | D-Glucosamine 1-phosphate <=> D-Glucosamine 6-phosphate | cytosol | 5.4.2.10 | 1005474.3.4423_3.peg | -
SGAT: Stearoyl-glycerol-3-phosphate O-acyltransferase | Glycerol 3-phosphate + Stearoyl-CoA (n-C18:0CoA) => 1-octadecanoyl-sn-glycerol 3-phosphate + CoA | cytosol | - | (WP_001272796.1 or BE93_RS24200) or (BE93_RS04945 and BE93_RS15840) | -
TDG3PACT: Tetradecanoyl-CoA(myristoyl)-glycerol-3-phosphate O-acyltransferase | Glycerol 3-phosphate + Tetradecanoyl-CoA (n-C14:0CoA) <=> 1-tetradecanoyl-sn-glycerol 3-phosphate + CoA | cytosol | - | (BE93_RS24200 or WP_001272796.1) or (BE93_RS15840 and BE93_RS04945) | -
TDPAGTA: dTDP-4-amino-4,6-dideoxy-D-glucose transaminase | dTDP-4-dehydro-6-deoxy-alpha-D-glucose(2-) + L-glutamate => 2-Oxoglutarate + dTDP-4-amino-4,6-dideoxy-D-galactose | cytosol | 2.6.1.59 | BE93_RS01210 | -
TDPADGAT: dTDP-4-amino-4,6-dideoxy-D-glucose acetyltransferase | Acetyl-CoA + dTDP-4-amino-4,6-dideoxy-D-galactose => CoA + dTDP-4-acetamido-4,6-dideoxy-D-galactose + H+ | cytosol | 2.3.1.210 | BE93_RS01215 | -
TDPDRE: DTDP-4-Dehydrorhamnose 3, 5-Epimerase | dTDP-4-dehydro-6-deoxy-alpha-D-glucose(2-) => dTDP-4-dehydro-6-deoxy-L-mannose(2-) | cytosol | 5.1.3.13 | - | -
TECA5S140: myristoyl-lipoteichoic acid synthesis (n=24), linked, N-acetylglucosamine substituted | Myristoyllipoteichoic acid (n=24), linked, unsubstituted + 24 UDP-N-acetyl-alpha-D-glucosamine(2-) <=> 24 H+ + Myristoyllipoteichoic acid (n=24), linked, N-acetyl-D-glucosamine + 24 UDP | cytosol | 2.7.8.- | BE93_RS01245 | -
TECA5S160: palmitoyl-lipoteichoic acid synthesis (n=24), linked, N-acetylglucosamine substituted | Palmitoyllipoteichoic acid (n=24), linked, unsubstituted + 24 UDP-N-acetyl-alpha-D-glucosamine(2-) <=> 24 H+ + Palmitoyllipoteichoic acid (n=24), linked, N-acetyl-D-glucosamine + 24 UDP | cytosol | 2.7.8.- | BE93_RS01245 | -
TECA5S180: stearoyl-lipoteichoic acid synthesis (n=24), linked, N-acetylglucosamine substituted | Stearoyllipoteichoic acid (n=24), linked, unsubstituted + 24 UDP-N-acetyl-alpha-D-glucosamine(2-) <=> 24 H+ + Stearoyllipoteichoic acid (n=24), linked, N-acetyl-D-glucosamine + 24 UDP | cytosol | 2.7.8.- | BE93_RS01245 | -
TECA5SAI15: anteisopentadecanoyl-lipoteichoic acid synthesis (n=24), linked, N-acetylglucosamine substituted | Anteisopentadecanoyllipoteichoic acid (n=24), linked, unsubstituted + 24 UDP-N-acetyl-alpha-D-glucosamine(2-) <=> Anteisopentadecanoyllipoteichoic acid (n=24), linked, N-acetyl-D-glucosamine + 24 H+ + 24 UDP | cytosol | 2.7.8.- | BE93_RS01245 | -
TECA5SAI17: anteisoheptadecanoyl-lipoteichoic acid synthesis (n=24), linked, N-acetylglucosamine substituted | Anteisoheptadecanoyllipoteichoic acid (n=24), linked, unsubstituted + 24 UDP-N-acetyl-alpha-D-glucosamine(2-) <=> Anteisoheptadecanoyllipoteichoic acid (n=24), linked, N-acetyl-D-glucosamine + 24 H+ + 24 UDP | cytosol | 2.7.8.- | BE93_RS01245 | -
TECA5SI14: isotetradecanoyl-lipoteichoic acid synthesis (n=24), linked, N-acetylglucosamine substituted | Isotetradecanoyllipoteichoic acid (n=24), linked, unsubstituted + 24 UDP-N-acetyl-alpha-D-glucosamine(2-) <=> 24 H+ + Isotetradecanoyllipoteichoic acid (n=24), linked, N-acetyl-D-glucosamine + 24 UDP | cytosol | 2.7.8.- | BE93_RS01245 | -
TECA5SI15: isopentadecanoyl-lipoteichoic acid synthesis (n=24), linked, N-acetylglucosamine substituted | Isopentadecanoyllipoteichoic acid (n=24), linked, unsubstituted + 24 UDP-N-acetyl-alpha-D-glucosamine(2-) <=> 24 H+ + Isopentadecanoyllipoteichoic acid (n=24), linked, N-acetyl-D-glucosamine + 24 UDP | cytosol | 2.7.8.- | BE93_RS01245 | -
TECA5SI16: isohexadecanoyl-lipoteichoic acid synthesis (n=24), linked, N-acetylglucosamine substituted | Isohexadecanoyllipoteichoic acid (n=24), linked, unsubstituted + 24 UDP-N-acetyl-alpha-D-glucosamine(2-) <=> 24 H+ + Isohexadecanoyllipoteichoic acid (n=24), linked, N-acetyl-D-glucosamine + 24 UDP | cytosol | 2.7.8.- | BE93_RS01245 | -
TECA5SI17: isoheptadecanoyl-lipoteichoic acid synthesis (n=24), linked, N-acetylglucosamine substituted | Isoheptadecanoyllipoteichoic acid (n=24), linked, unsubstituted + 24 UDP-N-acetyl-alpha-D-glucosamine(2-) <=> 24 H+ + Isoheptadecanoyllipoteichoic acid (n=24), linked, N-acetyl-D-glucosamine + 24 UDP | cytosol | 2.7.8.- | BE93_RS01245 | -
UAPGR: UDP-N-acetylenolpyruvoylglucosamine reductase | H+ + NADPH + UDP-N-acetyl-3-O-(1-carboxyvinyl)-D-glucosamine => NADP+ + UDP-N-acetylmuramate | cytosol | 1.1.1.158 | WP_001016661.1 or BE93_RS00305 | -
UAMAS: UDP-N-acetylmuramoyl-L-alanine synthetase | L-alanine + ATP + UDP-N-acetylmuramate => ADP + H+ + phosphate + UDP-N-acetylmuramoyl-L-alanine | cytosol | 6.3.2.8 | BE93_RS21950 or (WP_000044849.1 or WP_000919231.1) | -
UAMAGS: UDP-N-acetylmuramoyl-L-alanyl-D-glutamate synthetase | ATP + D-Glutamate + UDP-N-acetylmuramoyl-L-alanine => ADP + H+ + phosphate + UDP-N-acetylmuramoyl-L-alanyl-D-glutamate | cytosol | 6.3.2.9 | BE93_RS21965 | -
AMAGLL: UDP-N-acetylmuramoyl-L-alanyl-D-glutamate:L-lysine ligase | ATP + L-lysine + UDP-N-acetylmuramoyl-L-alanyl-D-glutamate <=> ADP + H+ + phosphate + UDP-N-acetylmuramoyl-L-alanyl-alpha-D-glutamyl-L-lysine | cytosol | - | BE93_RS05670 or WP_000192748.1 | -
UAAGDS: UDP-N-acetylmuramoyl-L-alanyl-D-glutamyl-meso-2,6-diaminopimelate synthetase | meso-2,6-Diaminoheptanedioate + ATP + UDP-N-acetylmuramoyl-L-alanyl-D-glutamate => ADP + H+ + phosphate + UDP-N-acetylmuramoyl-L-alanyl-D-gamma-glutamyl-meso-2,6-diaminopimelate | cytosol | 6.3.2.13 | BE93_RS21980 | -
UGMDDS: UDP-N-acetylmuramoyl-L-alanyl-D-glutamyl-meso-2,6-diaminopimeloyl-D-alanyl-D-alanine synthetase | D-Alanyl-D-alanine + ATP + UDP-N-acetylmuramoyl-L-alanyl-D-gamma-glutamyl-meso-2,6-diaminopimelate => ADP + H+ + phosphate + UDP-N-acetylmuramoyl-L-alanyl-D-glutamyl-meso-2,6-diaminopimeloyl-D-alanyl-D-alanine | cytosol | 6.3.2.15 | - | -
PAPPT3: phospho-N-acetylmuramoyl-pentapeptide-transferase (meso-2,6-diaminopimelate) | Undecaprenyl phosphate + UDP-N-acetylmuramoyl-L-alanyl-D-glutamyl-meso-2,6-diaminopimeloyl-D-alanyl-D-alanine => Undecaprenyl-diphospho-N-acetylmuramoyl-L-alanyl-D-glutamyl-meso-2,6-diaminopimeloyl-D-alanyl-D-alanine + UMP | cytosol | 2.7.8.13 | WP_000964134.1 or BE93_RS21970 | -
UAGPT3: UDP-N-acetylglucosamine-N-acetylmuramyl-(pentapeptide)pyrophosphoryl-undecaprenol N-acetylglucosamine transferase | UDP-N-acetyl-alpha-D-glucosamine(2-) + Undecaprenyl-diphospho-N-acetylmuramoyl-L-alanyl-D-glutamyl-meso-2,6-diaminopimeloyl-D-alanyl-D-alanine => H+ + Undecaprenyl-diphospho-N-acetylmuramoyl-(N-acetylglucosamine)-L-ala-D-glu-meso-2,6-diaminopimeloyl-D-ala-D-ala + UDP | cytosol | 2.4.1.227 | BE93_RS21955 or WP_001275836.1 | -
GLNSP3: glutamine synthetase (uaagmda) | ATP + Ammonium + Undecaprenyl-diphospho-N-acetylmuramoyl-(N-acetylglucosamine)-L-ala-D-glu-meso-2,6-diaminopimeloyl-D-ala-D-ala => ADP + H+ + phosphate + Undecaprenyl-diphospho-N-acetylmuramoyl-(N-acetylglucosamine)-L-alanyl-D-glutaminyl-meso-2,6-diaminopimeloyl-D-alanyl-D-alanine | cytosol | 6.3.1.2 | BE93_RS00845 | -
PEPGLY: Peptidoglycan subunit synthesis | Peptidoglycan polymer (n-1 subunits) + H+ + Undecaprenyl-diphospho-N-acetylmuramoyl-(N-acetylglucosamine)-L-ala-D-glu-meso-2,6-diaminopimeloyl-D-ala-D-ala => Peptidoglycan polymer (n subunits) + CO2 + Undecaprenyl diphosphate | cytosol | - | BE93_RS03485 or BE93_RS21685 | -
UDCPDP: undecaprenyl-diphosphatase | H2O + Undecaprenyl diphosphate => H+ + phosphate + Undecaprenyl phosphate | cytosol | 3.6.1.27 | WP_001301859.1 or BE93_RS04955 or WP_001281927.1 | -
ACGAMT: UDP-N-acetylglucosamine:undecaprenylphosphate N-acetylglucosamine -1-phosphate transferase | UDP-N-acetyl-alpha-D-glucosamine(2-) + Undecaprenyl phosphate => UMP + Undecaprenyl diphospho N-acetyl-glucosamine | cytosol | 2.7.8.33 | BE93_RS01245 | -
PAPPT2: phospho-N-acetylmuramoyl-pentapeptide-transferase (gamma-glutamate) | UDP-N-acetylmuramoyl-L-alanyl-gamma-D-glutamyl-L-lysyl-D-alanyl-D-alanine + Undecaprenyl phosphate => Undecaprenyl-diphospho-N-acetylmuramoyl-L-alanyl-gamma-D-glutamyl-L-lysyl-D-alanyl-D-alanine + UMP | cytosol | 2.7.8.13 | WP_000964134.1 or BE93_RS21970 | -
UAGPT2: UDP-N-acetylglucosamine-N-acetylmuramyl-(pentapeptide)pyrophosphoryl-undecaprenol N-acetylglucosamine transferase | Undecaprenyl-diphospho-N-acetylmuramoyl-L-alanyl-gamma-D-glutamyl-L-lysyl-D-alanyl-D-alanine + UDP-N-acetyl-alpha-D-glucosamine(2-) => H+ + Undecaprenyl-diphospho-N-acetylmuramoyl-(N-acetylglucosamine)-L-alanyl-gamma-D-glutamyl-L-lysyl-D-alanyl-D-alanine + UDP | cytosol | 2.4.1.227 | WP_001275836.1 or BE93_RS21955 | -
GLNSP2: glutamine synthetase (uaaGgla) | ATP + Ammonium + Undecaprenyl-diphospho-N-acetylmuramoyl-(N-acetylglucosamine)-L-alanyl-gamma-D-glutamyl-L-lysyl-D-alanyl-D-alanine => ADP + H+ + phosphate + Undecaprenyl-diphospho-N-acetylmuramoyl-(N-acetylglucosamine)-L-alanyl-D-isoglutaminyl-L-lysyl-D-alanyl-D-alanine | cytosol | 6.3.1.2 | BE93_RS00845 | -
UDCPDPS: Undecaprenyl diphosphate synthase | Farnesyl diphosphate + 8 Isopentenyl diphosphate => 8 Diphosphate + Undecaprenyl diphosphate | cytosol | 2.5.1.31 | BE93_RS21570 | -
URFGTT | 2-Octaprenyl-6-methoxy-1,4-benzoquinone + S-Adenosyl-L-methionine => 2-Octaprenyl-3-methyl-6-methoxy-1,4-benzoquinone + S-Adenosyl-L-homocysteine + H+ | cytosol | 2.1.1.- | 1005474.3.5168_13.peg | -